One subsystem of 1247414.3 (emmamglass/PATHGENN), a genome-scale metabolic model of Neisseria gonorrhoeae NG-k51.05: 4 reactions and 4 genes.
The model file names no subsystems; reactions are grouped by the subsystem or pathway that their identifiers have in BiGG, VMH, KEGG or MetaCyc, so a group may be only a fragment of its pathway.
The model names genes by KEGG entries, such as sauo:BV401_20315. These are probably homologs, not this organism's own genes.

1. thiosulfate:6-decylubiquinone oxidoreductase, EC 1.8.5.2
   Decylubiquinone + 2 H2S2O3 ⇌ Decylubiquinol + Tetrathionate  (cytosol)
   Genes: sauo:BV401_20315

2. Phosphoadenylyl-Sulfate Reductase (Thioredoxin), EC 1.8.4.8
   3-phosphoadenylylsulfate + trdrd ⇌ Adenosine 3-5-bisphosphate + H+ + Sulfite + trdox  (cytosol)
   Genes: mthm:FZP57_04195

3. thiosulfate:cyanide sulfurtranserase, EC 2.8.1.1
   HCN + H2S2O3 ⇌ Thiocyanate + H+ + Sulfite  (cytosol)
   Genes: bri:FDF13_08965

4. hydrogen-sulfide:flavocytochrome c oxidoreductase, EC 1.8.2.3
   2 Cytochrome c3+ + H2S ⇌ H+ + S + 2 Cytochrome c2+  (cytosol)
   Genes: azd:CDA09_01115

Genes: sauo:BV401_20315, mthm:FZP57_04195, bri:FDF13_08965, azd:CDA09_01115

Subsystem: Sulfur metabolism